One subsystem of Model Exported from COBRA Toolbox (emilpaulitz/PCM), a genome-scale metabolic model of an organism or community that the file does not name: 7 reactions and 13 genes.

1. 5-O-(1-Carboxyvinyl)-3-phosphoshikimate phosphate-lyase (chorismate-forming), EC 4.2.3.5
   5-Enolpyruvyl-shikimate-3-phosphate → Orthophosphate + Chorismate  (chloroplast)
   Genes: EPI10_009447 or EPI10_022011 or EPI10_022012 or lcl_SMMG02000003.1_prot_KAA3481664.1_3068 or lcl_SMMG02000013.1_prot_KAA3453411.1_565

2. Phosphoenolpyruvate:D-erythrose-4-phosphate C-(1-carboxyvinyl)transferase (phosphate hydrolysing, 2-carboxy-2-oxoethyl-forming), EC 2.5.1.54
   H2O, water + Phosphoenolpyruvate + Erythrose 4-phosphate ⇌ Orthophosphate + 3-Deoxy-D-arabino-heptulosonate-7-phosphate  (chloroplast)
   Genes: EPI10_009871 or EPI10_017873 or lcl_SMMG02000012.1_prot_KAA3454783.1_481 or lcl_SMMG02000013.1_prot_KAA3453883.1_1091

3. 2-Dehydro-3-deoxy-D-arabino-heptonate 7-phosphate phosphate-lyase (cyclyzing), EC 4.2.3.4
   3-Deoxy-D-arabino-heptulosonate-7-phosphate → Orthophosphate + 3-Dehydroquinate  (chloroplast)
   Genes: EPI10_024775 or EPI10_029687 or lcl_SMMG02000004.1_prot_KAA3477500.1_1122 or lcl_SMMG02000009.1_prot_KAA3463274.1_1573

4. 3-dehydroquinate hydro-lyase, EC 4.2.1.10
   3-Dehydroquinate ⇌ H2O, water + 3-Dehydroshikimate  (chloroplast)

5. shikimate:NADP+ 3-oxidoreductase, EC 1.1.1.25, 1.1.1.282
   NADPH + H+, proton + 3-Dehydroshikimate → NADP+ + Shikimate  (chloroplast)

6. SA kinase, EC 2.7.1.71
   Adenosine 5-triphosphate + Shikimate → Adenosine 5-diphosphate + H+, proton + Shikimate 3-phosphate  (chloroplast)
   KEGG R02412

7. phosphoenolpyruvate:3-phosphoshikimate 5-O-(1-carboxyvinyl)-transferase, EC 2.5.1.19
   Phosphoenolpyruvate + Shikimate 3-phosphate ⇌ Orthophosphate + 5-Enolpyruvyl-shikimate-3-phosphate  (chloroplast)

Genes: EPI10_009447, EPI10_022011, EPI10_022012, lcl_SMMG02000003.1_prot_KAA3481664.1_3068, lcl_SMMG02000013.1_prot_KAA3453411.1_565, EPI10_009871, EPI10_017873, lcl_SMMG02000012.1_prot_KAA3454783.1_481, lcl_SMMG02000013.1_prot_KAA3453883.1_1091, EPI10_024775, EPI10_029687, lcl_SMMG02000004.1_prot_KAA3477500.1_1122, lcl_SMMG02000009.1_prot_KAA3463274.1_1573

Subsystem: Shikimate Pathway